Biosynthesis of secondary metabolites - Anabaena sp. YBS01 (part 1 of 2)
KEGG pathway ann01110
Organism: Anabaena sp. YBS01 (Prokaryotes > Bacteria > Cyanobacteriota > Anabaena)
Derived from the reference map by orthology, which does not show that the pathway is active here.
Only part of this genome's gene assignments is listed here.
Class: Pathway map

Tocopherol/tocotorienol biosynthesis, homogentisate + phytyl/geranylgeranyl-PP => tocopherol/tocotorienol (module M00112, complete in this genome)
1) Phytyl diphosphate + Homogentisate <=> 2-Methyl-6-phytylquinol. Phytyl diphosphate + Homogentisate <=> 2-Methyl-6-phytylquinol + Diphosphate + CO2 (R07500, EC 2.5.1.115). Catalysed by homogentisate phytyltransferase / homogentisate geranylgeranyltransferase: EH233_11625.
2) 2-Methyl-6-phytylquinol <=> 2,3-Dimethyl-5-phytylquinol. 2-Methyl-6-phytylquinol + S-Adenosyl-L-methionine <=> 2,3-Dimethyl-5-phytylquinol + S-Adenosyl-L-homocysteine (R07501, EC 2.1.1.295). Catalysed by MPBQ/MSBQ methyltransferase: EH233_21115.
3) 2,3-Dimethyl-5-phytylquinol <=> gamma-Tocopherol (R07502, EC 5.5.1.24). Catalysed by tocopherol cyclase: EH233_14325.
4) gamma-Tocopherol <=> alpha-Tocopherol. S-Adenosyl-L-methionine + gamma-Tocopherol <=> S-Adenosyl-L-homocysteine + alpha-Tocopherol (R07236, EC 2.1.1.95). Catalysed by tocopherol O-methyltransferase: EH233_12140.
5) From the product of step 1: 2-Methyl-6-phytylquinol <=> delta-Tocopherol (R07503, EC 5.5.1.24). Catalysed by tocopherol cyclase: EH233_14325.
6) delta-Tocopherol <=> beta-Tocopherol. delta-Tocopherol + S-Adenosyl-L-methionine <=> beta-Tocopherol + S-Adenosyl-L-homocysteine (R07504, EC 2.1.1.95). Catalysed by tocopherol O-methyltransferase: EH233_12140.
7) From the substrate of step 1: Geranylgeranyl diphosphate + Homogentisate <=> 6-Geranylgeranyl-2-methylbenzene-1,4-diol. Geranylgeranyl diphosphate + Homogentisate <=> Diphosphate + 6-Geranylgeranyl-2-methylbenzene-1,4-diol + CO2 (R10708, EC 2.5.1.116). Catalysed by homogentisate phytyltransferase / homogentisate geranylgeranyltransferase: EH233_11625.
8) 6-Geranylgeranyl-2-methylbenzene-1,4-diol <=> 6-Geranylgeranyl-2,3-dimethylbenzene-1,4-diol. S-Adenosyl-L-methionine + 6-Geranylgeranyl-2-methylbenzene-1,4-diol <=> S-Adenosyl-L-homocysteine + 6-Geranylgeranyl-2,3-dimethylbenzene-1,4-diol (R10710, EC 2.1.1.295). Catalysed by MPBQ/MSBQ methyltransferase: EH233_21115.
9) 6-Geranylgeranyl-2,3-dimethylbenzene-1,4-diol <=> gamma-Tocotrienol. gamma-Tocotrienol <=> 6-Geranylgeranyl-2,3-dimethylbenzene-1,4-diol (R10624, EC 5.5.1.24). Catalysed by tocopherol cyclase: EH233_14325.
10) gamma-Tocotrienol <=> alpha-Tocotrienol. S-Adenosyl-L-methionine + gamma-Tocotrienol <=> S-Adenosyl-L-homocysteine + alpha-Tocotrienol (R10491, EC 2.1.1.95). Catalysed by tocopherol O-methyltransferase: EH233_12140.
11) From the product of step 7: 6-Geranylgeranyl-2-methylbenzene-1,4-diol <=> delta-Tocotrienol. delta-Tocotrienol <=> 6-Geranylgeranyl-2-methylbenzene-1,4-diol (R10623, EC 5.5.1.24). Catalysed by tocopherol cyclase: EH233_14325.
12) delta-Tocotrienol <=> beta-Tocotrienol. S-Adenosyl-L-methionine + delta-Tocotrienol <=> S-Adenosyl-L-homocysteine + beta-Tocotrienol (R10492, EC 2.1.1.95). Catalysed by tocopherol O-methyltransferase: EH233_12140.

Phylloquinone biosynthesis, chorismate (+ phytyl-PP) => phylloquinol (module M00932, complete in this genome)
1) Chorismate <=> Isochorismate (R01717, EC 5.4.4.2). Catalysed by menaquinone-specific isochorismate synthase: EH233_07065.
2) Isochorismate <=> 2-Succinyl-5-enolpyruvyl-6-hydroxy-3-cyclohexene-1-carboxylate. Isochorismate + 2-Oxoglutarate <=> 2-Succinyl-5-enolpyruvyl-6-hydroxy-3-cyclohexene-1-carboxylate + CO2 (R08165, EC 2.2.1.9). Catalysed by 2-succinyl-5-enolpyruvyl-6-hydroxy-3-cyclohexene-1-carboxylate synthase: menD (EH233_02080).
3) 2-Succinyl-5-enolpyruvyl-6-hydroxy-3-cyclohexene-1-carboxylate <=> (1R,6R)-6-Hydroxy-2-succinylcyclohexa-2,4-diene-1-carboxylate. 2-Succinyl-5-enolpyruvyl-6-hydroxy-3-cyclohexene-1-carboxylate <=> (1R,6R)-6-Hydroxy-2-succinylcyclohexa-2,4-diene-1-carboxylate + Pyruvate (R08166, EC 4.2.99.20). Catalysed by 2-succinyl-6-hydroxy-2,4-cyclohexadiene-1-carboxylate synthase: menH (EH233_01835).
4) (1R,6R)-6-Hydroxy-2-succinylcyclohexa-2,4-diene-1-carboxylate <=> 2-Succinylbenzoate. 2-Succinylbenzoate + H2O <=> (1R,6R)-6-Hydroxy-2-succinylcyclohexa-2,4-diene-1-carboxylate (R04031, EC 4.2.1.113). Catalysed by o-succinylbenzoate synthase: EH233_28775.
5) 2-Succinylbenzoate <=> 2-Succinylbenzoyl-CoA. ATP + 2-Succinylbenzoate + CoA <=> AMP + Diphosphate + 2-Succinylbenzoyl-CoA (R04030, EC 6.2.1.26). Catalysed by o-succinylbenzoate---CoA ligase: EH233_28780.
6) 2-Succinylbenzoyl-CoA <=> 1,4-Dihydroxy-2-naphthoyl-CoA. 2-Succinylbenzoyl-CoA <=> 1,4-Dihydroxy-2-naphthoyl-CoA + H2O (R07263, EC 4.1.3.36). Catalysed by naphthoate synthase: menB (EH233_25385).
7) 1,4-Dihydroxy-2-naphthoyl-CoA <=> 1,4-Dihydroxy-2-naphthoate. 1,4-Dihydroxy-2-naphthoyl-CoA + H2O <=> 1,4-Dihydroxy-2-naphthoate + CoA (R07262, EC 3.1.2.28). Catalysed by 1,4-dihydroxy-2-naphthoyl-CoA hydrolase: EH233_05985.
8) 1,4-Dihydroxy-2-naphthoate => 2-Carboxy-1,4-naphthoquinone. Reaction R12254.
9) 2-Carboxy-1,4-naphthoquinone + Phytyl diphosphate <=> 2-Phytyl-1,4-naphthoquinone. Phytyl diphosphate + 2-Carboxy-1,4-naphthoquinone <=> 2-Phytyl-1,4-naphthoquinone + Diphosphate + CO2 (R12255, EC 2.5.1.130). Catalysed by 2-carboxy-1,4-naphthoquinone phytyltransferase: EH233_07060.
10) 2-Phytyl-1,4-naphthoquinone <=> Demethylphylloquinol. 2-Phytyl-1,4-naphthoquinone + NADPH + H+ <=> Demethylphylloquinol + NADP+ (R11061, EC 1.6.5.12). Catalysed by demethylphylloquinone reductase: EH233_26120.
11) Demethylphylloquinol <=> Phylloquinol. Demethylphylloquinol + S-Adenosyl-L-methionine <=> Phylloquinol + S-Adenosyl-L-homocysteine (R04994, EC 2.1.1.329). Catalysed by demethylphylloquinol methyltransferase: EH233_26810.

Lysine biosynthesis, DAP aminotransferase pathway, aspartate => lysine (module M00527, complete in this genome)
1) L-Aspartate <=> 4-Phospho-L-aspartate. ATP + L-Aspartate <=> ADP + 4-Phospho-L-aspartate (R00480, EC 2.7.2.4). Catalysed by aspartate kinase: EH233_11010.
2) 4-Phospho-L-aspartate <=> L-Aspartate 4-semialdehyde. L-Aspartate 4-semialdehyde + Orthophosphate + NADP+ <=> 4-Phospho-L-aspartate + NADPH + H+ (R02291, EC 1.2.1.11). Catalysed by aspartate-semialdehyde dehydrogenase: EH233_11200.
3) L-Aspartate 4-semialdehyde <=> (2S,4S)-4-Hydroxy-2,3,4,5-tetrahydrodipicolinate. L-Aspartate 4-semialdehyde + Pyruvate <=> (2S,4S)-4-Hydroxy-2,3,4,5-tetrahydrodipicolinate + H2O (R10147, EC 4.3.3.7). Catalysed by 4-hydroxy-tetrahydrodipicolinate synthase: dapA (EH233_11195).
4) (2S,4S)-4-Hydroxy-2,3,4,5-tetrahydrodipicolinate <=> 2,3,4,5-Tetrahydrodipicolinate. 2,3,4,5-Tetrahydrodipicolinate + NAD+ + H2O <=> (2S,4S)-4-Hydroxy-2,3,4,5-tetrahydrodipicolinate + NADH + H+ (R04198, EC 1.17.1.8). Catalysed by 4-hydroxy-tetrahydrodipicolinate reductase: EH233_22175. Alternatively: 2,3,4,5-Tetrahydrodipicolinate + NADP+ + H2O <=> (2S,4S)-4-Hydroxy-2,3,4,5-tetrahydrodipicolinate + NADPH + H+ (R04199, EC 1.17.1.8). Catalysed by 4-hydroxy-tetrahydrodipicolinate reductase: EH233_22175.
5) 2,3,4,5-Tetrahydrodipicolinate <=> LL-2,6-Diaminoheptanedioate. LL-2,6-Diaminoheptanedioate + 2-Oxoglutarate <=> 2,3,4,5-Tetrahydrodipicolinate + L-Glutamate + H2O (R07613, EC 2.6.1.83). Catalysed by LL-diaminopimelate aminotransferase: EH233_25315.
6) LL-2,6-Diaminoheptanedioate <=> meso-2,6-Diaminoheptanedioate (R02735, EC 5.1.1.7). Catalysed by diaminopimelate epimerase: EH233_12580.
7) meso-2,6-Diaminoheptanedioate <=> L-Lysine. meso-2,6-Diaminoheptanedioate <=> L-Lysine + CO2 (R00451, EC 4.1.1.20). Catalysed by diaminopimelate decarboxylase: lysA (EH233_02815).

Tryptophan biosynthesis, chorismate => tryptophan (module M00023, complete in this genome)
1) Chorismate <=> Anthranilate. Chorismate + Ammonia <=> Anthranilate + Pyruvate + H2O (R00985, EC 4.1.3.27). Catalysed by anthranilate synthase component I: trpE (EH233_02155). Alternatively: Chorismate + L-Glutamine <=> Anthranilate + Pyruvate + L-Glutamate (R00986, EC 4.1.3.27). Catalysed by anthranilate synthase component I: trpE.
2) Anthranilate <=> N-(5-Phospho-D-ribosyl)anthranilate. N-(5-Phospho-D-ribosyl)anthranilate + Diphosphate <=> Anthranilate + 5-Phospho-alpha-D-ribose 1-diphosphate (R01073, EC 2.4.2.18). Catalysed by anthranilate phosphoribosyltransferase: trpD (EH233_04195).
3) N-(5-Phospho-D-ribosyl)anthranilate <=> 1-(2-Carboxyphenylamino)-1-deoxy-D-ribulose 5-phosphate. Reaction R03509.
4) 1-(2-Carboxyphenylamino)-1-deoxy-D-ribulose 5-phosphate <=> Indoleglycerol phosphate. 1-(2-Carboxyphenylamino)-1-deoxy-D-ribulose 5-phosphate <=> Indoleglycerol phosphate + CO2 + H2O (R03508, EC 4.1.1.48). Catalysed by indole-3-glycerol phosphate synthase: trpC (EH233_00885), trpC (EH233_16085).
5) Indoleglycerol phosphate <=> L-Tryptophan. L-Serine + Indoleglycerol phosphate <=> L-Tryptophan + D-Glyceraldehyde 3-phosphate + H2O (R02722, EC 4.2.1.20). Catalysed by tryptophan synthase beta chain: trpB (EH233_16010).

Heme biosynthesis, plants and bacteria, glutamate => heme (module M00121, complete in this genome)
1) L-Glutamate <=> L-Glutamyl-tRNA(Glu). Reaction R05578.
2) L-Glutamyl-tRNA(Glu) <=> (S)-4-Amino-5-oxopentanoate. Reaction R04109.
3) (S)-4-Amino-5-oxopentanoate <=> 5-Aminolevulinate. 5-Aminolevulinate <=> (S)-4-Amino-5-oxopentanoate (R02272, EC 5.4.3.8). Catalysed by glutamate-1-semialdehyde 2,1-aminomutase: EH233_00750.
4) 5-Aminolevulinate <=> Porphobilinogen. 2 5-Aminolevulinate <=> Porphobilinogen + 2 H2O (R00036, EC 4.2.1.24). Catalysed by porphobilinogen synthase: hemB (EH233_09540), hemB (EH233_23675), hemB (EH233_24425).
5) Porphobilinogen <=> Hydroxymethylbilane. 4 Porphobilinogen + H2O <=> Hydroxymethylbilane + 4 Ammonia (R00084, EC 2.5.1.61). Catalysed by hydroxymethylbilane synthase: hemC (EH233_12310).
6) Hydroxymethylbilane <=> Uroporphyrinogen III. Hydroxymethylbilane <=> Uroporphyrinogen III + H2O (R03165, EC 4.2.1.75). Catalysed by uroporphyrinogen III methyltransferase / synthase: cobA (EH233_11635).
7) Uroporphyrinogen III <=> Coproporphyrinogen III. Reaction R03197.
8) Coproporphyrinogen III <=> Protoporphyrinogen IX. Coproporphyrinogen III + 2 S-Adenosyl-L-methionine <=> Protoporphyrinogen IX + 2 CO2 + 2 L-Methionine + 2 5'-Deoxyadenosine (R06895, EC 1.3.98.3). Catalysed by oxygen-independent coproporphyrinogen III oxidase: hemN (EH233_04270), hemN (EH233_20485).
9) Protoporphyrinogen IX => Protoporphyrin. Protoporphyrinogen IX + 3 Acceptor <=> Protoporphyrin + 3 Reduced acceptor (R12605, EC 1.3.99.-). Catalysed by protoporphyrinogen IX oxidase: hemJ (EH233_14180).
10) Protoporphyrin <=> Heme. Reaction R00310.

Ornithine-ammonia cycle (module M00978, complete in this genome)
1) Ammonia <=> L-Glutamine. ATP + L-Glutamate + Ammonia <=> ADP + Orthophosphate + L-Glutamine (R00253, EC 6.3.1.2). Catalysed by glutamine synthetase: glnA (EH233_22830).
2) L-Glutamine <=> Carbamoyl phosphate. 2 ATP + L-Glutamine + HCO3- + H2O <=> 2 ADP + Orthophosphate + L-Glutamate + Carbamoyl phosphate (R00575, EC 6.3.5.5). Catalysed by carbamoyl-phosphate synthase large subunit: carB (EH233_15910); carbamoyl-phosphate synthase small subunit: carA (EH233_04185).
3) Carbamoyl phosphate <=> L-Citrulline. Carbamoyl phosphate + L-Ornithine <=> Orthophosphate + L-Citrulline (R01398, EC 2.1.3.3). Catalysed by ornithine carbamoyltransferase: argF (EH233_23165).
4) L-Citrulline <=> N-(L-Arginino)succinate. Reaction R01954.
5) N-(L-Arginino)succinate <=> L-Arginine. N-(L-Arginino)succinate <=> Fumarate + L-Arginine (R01086, EC 4.3.2.1). Catalysed by argininosuccinate lyase: argH (EH233_07475).
6) L-Arginine <=> CO2 + Ammonia. L-Arginine + 2 H2O <=> L-Ornithine + CO2 + 2 Ammonia (R13308, EC 3.5.3.27). Catalysed by arginine dihydrolase / ornithine cyclodeaminase: EH233_15780.

Leucine biosynthesis, 2-oxoisovalerate => 2-oxoisocaproate (module M00432, complete in this genome)
1) 3-Methyl-2-oxobutanoic acid + Acetyl-CoA <=> alpha-Isopropylmalate. alpha-Isopropylmalate + CoA <=> Acetyl-CoA + 3-Methyl-2-oxobutanoic acid + H2O (R01213, EC 2.3.3.13). Catalysed by 2-isopropylmalate synthase: EH233_08160, cimA (EH233_26970).
2) alpha-Isopropylmalate <=> (2R,3S)-3-Isopropylmalate. alpha-Isopropylmalate <=> 2-Isopropylmaleate + H2O (R03968, EC 4.2.1.33). Catalysed by 3-isopropylmalate/(R)-2-methylmalate dehydratase large subunit: leuC (EH233_03465); 3-isopropylmalate/(R)-2-methylmalate dehydratase small subunit: leuD (EH233_03460). Then: (2R,3S)-3-Isopropylmalate <=> 2-Isopropylmaleate + H2O (R04001, EC 4.2.1.33). Catalysed by 3-isopropylmalate/(R)-2-methylmalate dehydratase large subunit: leuC; 3-isopropylmalate/(R)-2-methylmalate dehydratase small subunit: leuD.
3) (2R,3S)-3-Isopropylmalate => 4-Methyl-2-oxopentanoate. (2R,3S)-3-Isopropylmalate + NAD+ <=> (2S)-2-Isopropyl-3-oxosuccinate + NADH + H+ (R04426, EC 1.1.1.85). Catalysed by 3-isopropylmalate dehydrogenase: leuB (EH233_13205). Then: 4-Methyl-2-oxopentanoate + CO2 <=> (2S)-2-Isopropyl-3-oxosuccinate (R01652). Non-enzymatic.

Cysteine biosynthesis, serine => cysteine (module M00021, complete in this genome)
1) L-Serine <=> O-Acetyl-L-serine. L-Serine + Acetyl-CoA <=> O-Acetyl-L-serine + CoA (R00586, EC 2.3.1.30). Catalysed by serine O-acetyltransferase: cysE (EH233_00265), cysE (EH233_03395), cysE (EH233_08590).
2) O-Acetyl-L-serine + Hydrogen sulfide <=> L-Cysteine. O-Acetyl-L-serine + Hydrogen sulfide <=> L-Cysteine + Acetate (R00897, EC 2.5.1.47). Catalysed by cysteine synthase: cysK (EH233_00255).

dTDP-L-Rha biosynthesis, Glc-1P => dTDP-L-Rha (module M00793, complete in this genome)
1) D-Glucose 1-phosphate <=> dTDP-glucose. Reaction R02328.
2) dTDP-glucose <=> dTDP-4-oxo-6-deoxy-D-glucose. dTDP-glucose <=> dTDP-4-oxo-6-deoxy-D-glucose + H2O (R06513, EC 4.2.1.46). Catalysed by dTDP-glucose 4,6-dehydratase: rfbB (EH233_28795).
3) dTDP-4-oxo-6-deoxy-D-glucose <=> dTDP-4-dehydro-beta-L-rhamnose (R06514, EC 5.1.3.13). Catalysed by dTDP-4-dehydrorhamnose 3,5-epimerase: rfbC (EH233_06475), rfbC (EH233_20920).
4) dTDP-4-dehydro-beta-L-rhamnose <=> dTDP-L-rhamnose. Reaction R02777.

Valine/isoleucine biosynthesis, pyruvate => valine / 2-oxobutanoate => isoleucine (module M00019, partly present)
1) Pyruvate <=> (S)-2-Acetolactate. (S)-2-Acetolactate + CO2 <=> 2 Pyruvate (R00226, EC 2.2.1.6). Catalysed by acetolactate synthase I/III small subunit: ilvN (EH233_18085).
2) (S)-2-Acetolactate <=> 3-Hydroxy-3-methyl-2-oxobutanoic acid (R05071, EC 1.1.1.86). Catalysed by ketol-acid reductoisomerase: ilvC (EH233_22760).
3) 3-Hydroxy-3-methyl-2-oxobutanoic acid <=> (R)-2,3-Dihydroxy-3-methylbutanoate. (R)-2,3-Dihydroxy-3-methylbutanoate + NADP+ <=> 3-Hydroxy-3-methyl-2-oxobutanoic acid + NADPH + H+ (R04440, EC 1.1.1.86). Catalysed by ketol-acid reductoisomerase: ilvC.
  Alternative to steps 2-3: (S)-2-Acetolactate => (R)-2,3-Dihydroxy-3-methylbutanoate. (R)-2,3-Dihydroxy-3-methylbutanoate + NADP+ <=> (S)-2-Acetolactate + NADPH + H+ (R04439, EC 1.1.1.86). Catalysed by ketol-acid reductoisomerase: ilvC.
4) (R)-2,3-Dihydroxy-3-methylbutanoate <=> 3-Methyl-2-oxobutanoic acid. (R)-2,3-Dihydroxy-3-methylbutanoate <=> 3-Methyl-2-oxobutanoic acid + H2O (R04441, EC 4.2.1.9). Catalysed by dihydroxy-acid dehydratase: ilvD (EH233_06935), ilvD (EH233_25970).
5) 3-Methyl-2-oxobutanoic acid <=> L-Valine. Reaction R01214.
6) New starting compound: 2-Oxobutanoate <=> (S)-2-Aceto-2-hydroxybutanoate. Pyruvate + 2-Oxobutanoate <=> (S)-2-Aceto-2-hydroxybutanoate + CO2 (R08648, EC 2.2.1.6). Catalysed by acetolactate synthase I/III small subunit: ilvN.
7) (S)-2-Aceto-2-hydroxybutanoate <=> (R)-3-Hydroxy-3-methyl-2-oxopentanoate (R05069, EC 1.1.1.86). Catalysed by ketol-acid reductoisomerase: ilvC.
8) (R)-3-Hydroxy-3-methyl-2-oxopentanoate <=> (R)-2,3-Dihydroxy-3-methylpentanoate. (R)-2,3-Dihydroxy-3-methylpentanoate + NADP+ <=> (R)-3-Hydroxy-3-methyl-2-oxopentanoate + NADPH + H+ (R05068, EC 1.1.1.86). Catalysed by ketol-acid reductoisomerase: ilvC.
9) (R)-2,3-Dihydroxy-3-methylpentanoate <=> (S)-3-Methyl-2-oxopentanoic acid. (R)-2,3-Dihydroxy-3-methylpentanoate <=> (S)-3-Methyl-2-oxopentanoic acid + H2O (R05070, EC 4.2.1.9). Catalysed by dihydroxy-acid dehydratase: ilvD.
10) (S)-3-Methyl-2-oxopentanoic acid <=> L-Isoleucine. Reaction R02199.

Riboflavin biosynthesis, plants and bacteria, GTP => riboflavin/FMN/FAD (module M00125, partly present)
1) GTP <=> 2,5-Diamino-6-(5-phospho-D-ribosylamino)pyrimidin-4(3H)-one. GTP + 4 H2O <=> Formate + 2,5-Diamino-6-(5-phospho-D-ribosylamino)pyrimidin-4(3H)-one + 2 Orthophosphate (R00425, EC 3.5.4.25). Catalysed by 3,4-dihydroxy 2-butanone 4-phosphate synthase / GTP cyclohydrolase II: ribA (EH233_17830).
2) 2,5-Diamino-6-(5-phospho-D-ribosylamino)pyrimidin-4(3H)-one <=> 5-Amino-6-(5'-phosphoribosylamino)uracil. 2,5-Diamino-6-(5-phospho-D-ribosylamino)pyrimidin-4(3H)-one + H2O <=> 5-Amino-6-(5'-phosphoribosylamino)uracil + Ammonia (R03459, EC 3.5.4.26). Catalysed by diaminohydroxyphosphoribosylaminopyrimidine deaminase / 5-amino-6-(5-phosphoribosylamino)uracil reductase: ribD (EH233_05085).
3) 5-Amino-6-(5'-phosphoribosylamino)uracil <=> 5-Amino-6-(5'-phospho-D-ribitylamino)uracil. 5-Amino-6-(5'-phospho-D-ribitylamino)uracil + NADP+ <=> 5-Amino-6-(5'-phosphoribosylamino)uracil + NADPH + H+ (R03458, EC 1.1.1.193). Catalysed by diaminohydroxyphosphoribosylaminopyrimidine deaminase / 5-amino-6-(5-phosphoribosylamino)uracil reductase: ribD.
4) 5-Amino-6-(5'-phospho-D-ribitylamino)uracil <=> 5-Amino-6-(1-D-ribitylamino)uracil. Reaction R07280.
5) New starting compound: D-Ribulose 5-phosphate <=> L-3,4-Dihydroxybutan-2-one 4-phosphate. D-Ribulose 5-phosphate <=> L-3,4-Dihydroxybutan-2-one 4-phosphate + Formate (R07281, EC 4.1.99.12). Catalysed by 3,4-dihydroxy 2-butanone 4-phosphate synthase / GTP cyclohydrolase II: ribA.
6) 5-Amino-6-(1-D-ribitylamino)uracil + L-3,4-Dihydroxybutan-2-one 4-phosphate <=> 6,7-Dimethyl-8-(D-ribityl)lumazine. 5-Amino-6-(1-D-ribitylamino)uracil + L-3,4-Dihydroxybutan-2-one 4-phosphate <=> 6,7-Dimethyl-8-(D-ribityl)lumazine + 2 H2O + Orthophosphate (R04457, EC 2.5.1.78). Catalysed by 6,7-dimethyl-8-ribityllumazine synthase: EH233_08775.
7) 6,7-Dimethyl-8-(D-ribityl)lumazine <=> Riboflavin. 2 6,7-Dimethyl-8-(D-ribityl)lumazine <=> Riboflavin + 5-Amino-6-(1-D-ribitylamino)uracil (R00066, EC 2.5.1.9). Catalysed by riboflavin synthase: EH233_26780.
8) Riboflavin <=> FMN. ATP + Riboflavin <=> ADP + FMN (R00549, EC 2.7.1.26). Catalysed by riboflavin kinase / FMN adenylyltransferase: EH233_08195.
9) FMN <=> FAD. ATP + FMN <=> Diphosphate + FAD (R00161, EC 2.7.7.2). Catalysed by riboflavin kinase / FMN adenylyltransferase: EH233_08195.

Photorespiration (module M00532, partly present)
1) D-Ribulose 1,5-bisphosphate <=> 2-Phosphoglycolate + 3-Phospho-D-glycerate. D-Ribulose 1,5-bisphosphate + Oxygen <=> 3-Phospho-D-glycerate + 2-Phosphoglycolate (R03140, EC 4.1.1.39). Catalysed by ribulose-bisphosphate carboxylase large chain: EH233_03155; ribulose-bisphosphate carboxylase small chain: EH233_03145.
2) 2-Phosphoglycolate <=> Glycolate. 2-Phosphoglycolate + H2O <=> Glycolate + Orthophosphate (R01334, EC 3.1.3.18). Catalysed by phosphoglycolate phosphatase: EH233_01910, EH233_05340, EH233_17140.
3) Glycolate + Oxygen <=> Glyoxylate + Hydrogen peroxide (R00475, EC 1.1.3.15). Catalysed by glycolate dehydrogenase FAD-linked subunit: glcD (EH233_18705); glycolate dehydrogenase FAD-binding subunit: EH233_14070; glycolate dehydrogenase iron-sulfur subunit: EH233_14065.
4) Hydrogen peroxide <=> Oxygen. Reaction R00009.
5) From the product of step 3: Glyoxylate + L-Glutamate <=> 2-Oxoglutarate + Glycine. Glycine + 2-Oxoglutarate <=> Glyoxylate + L-Glutamate (R00372, EC 2.6.1.44). Catalysed by alanine-glyoxylate transaminase / serine-glyoxylate transaminase / serine-pyruvate transaminase: EH233_00055.
  Alternative to step 5: Glyoxylate => Glycine. L-Alanine + Glyoxylate <=> Pyruvate + Glycine (R00369, EC 2.6.1.44). Catalysed by alanine-glyoxylate transaminase / serine-glyoxylate transaminase / serine-pyruvate transaminase: EH233_00055.
6) Glycine <=> L-Serine. 5,10-Methylenetetrahydrofolate + Glycine + H2O <=> Tetrahydrofolate + L-Serine (R00945, EC 2.1.2.1). Catalysed by glycine hydroxymethyltransferase: EH233_07985.
7) L-Serine + Glyoxylate <=> Hydroxypyruvate + Glycine (R00588, EC 2.6.1.45). Catalysed by alanine-glyoxylate transaminase / serine-glyoxylate transaminase / serine-pyruvate transaminase: EH233_00055.
8) Hydroxypyruvate <=> D-Glycerate. Reaction R01388 or R01392.
9) D-Glycerate <=> 3-Phospho-D-glycerate. ATP + D-Glycerate <=> ADP + 3-Phospho-D-glycerate (R01514, EC 2.7.1.31). Catalysed by D-glycerate 3-kinase: EH233_19830.
10) From the product of step 7: Glycine <=> Ammonia. Glycine + Tetrahydrofolate + NAD+ <=> 5,10-Methylenetetrahydrofolate + Ammonia + CO2 + NADH + H+ (R01221, EC 1.4.1.27). Catalysed by glycine cleavage system P protein (glycine dehydrogenase): gcvP (EH233_14195); dihydrolipoyl dehydrogenase: lpdA (EH233_16090); glycine cleavage system T protein (aminomethyltransferase): gcvT (EH233_14205); glycine cleavage system H protein: gcvH (EH233_14200).

Histidine biosynthesis, PRPP => histidine (module M00026, partly present)
1) 5-Phospho-alpha-D-ribose 1-diphosphate <=> 1-(5-Phospho-D-ribosyl)-ATP. 1-(5-Phospho-D-ribosyl)-ATP + Diphosphate <=> ATP + 5-Phospho-alpha-D-ribose 1-diphosphate (R01071, EC 2.4.2.17). Catalysed by ATP phosphoribosyltransferase: EH233_23530.
2) 1-(5-Phospho-D-ribosyl)-ATP <=> Phosphoribosyl-AMP. Reaction R04035.
3) Phosphoribosyl-AMP <=> 5-(5-Phospho-D-ribosylaminoformimino)-1-(5-phosphoribosyl)-imidazole-4-carboxamide. Phosphoribosyl-AMP + H2O <=> 5-(5-Phospho-D-ribosylaminoformimino)-1-(5-phosphoribosyl)-imidazole-4-carboxamide (R04037, EC 3.5.4.19). Catalysed by phosphoribosyl-AMP cyclohydrolase: hisI (EH233_23700).
4) 5-(5-Phospho-D-ribosylaminoformimino)-1-(5-phosphoribosyl)-imidazole-4-carboxamide <=> N-(5'-Phospho-D-1'-ribulosylformimino)-5-amino-1-(5''-phospho-D-ribosyl)-4-imidazolecarboxamide. Reaction R04640.
5) N-(5'-Phospho-D-1'-ribulosylformimino)-5-amino-1-(5''-phospho-D-ribosyl)-4-imidazolecarboxamide <=> D-erythro-1-(Imidazol-4-yl)glycerol 3-phosphate. N-(5'-Phospho-D-1'-ribulosylformimino)-5-amino-1-(5''-phospho-D-ribosyl)-4-imidazolecarboxamide + L-Glutamine <=> D-erythro-1-(Imidazol-4-yl)glycerol 3-phosphate + 1-(5'-Phosphoribosyl)-5-amino-4-imidazolecarboxamide + L-Glutamate (R04558, EC 4.3.2.10). Catalysed by imidazole glycerol-phosphate synthase subunit HisF: hisF (EH233_26865); imidazole glycerol-phosphate synthase subunit HisH: hisH (EH233_03730).
6) D-erythro-1-(Imidazol-4-yl)glycerol 3-phosphate <=> 3-(Imidazol-4-yl)-2-oxopropyl phosphate. D-erythro-1-(Imidazol-4-yl)glycerol 3-phosphate <=> 3-(Imidazol-4-yl)-2-oxopropyl phosphate + H2O (R03457, EC 4.2.1.19). Catalysed by imidazoleglycerol-phosphate dehydratase: hisB (EH233_24485).
7) 3-(Imidazol-4-yl)-2-oxopropyl phosphate <=> L-Histidinol phosphate. Reaction R03243.
8) L-Histidinol phosphate <=> L-Histidinol. Reaction R03013.
9) L-Histidinol <=> L-Histidinal. L-Histidinol + NAD+ <=> L-Histidinal + NADH + H+ (R03012, EC 1.1.1.23). Catalysed by histidinol dehydrogenase: hisD (EH233_03100), hisD (EH233_10920).
10) L-Histidinal <=> L-Histidine. L-Histidinal + H2O + NAD+ <=> L-Histidine + NADH + H+ (R01163, EC 1.1.1.23). Catalysed by histidinol dehydrogenase: hisD.

Trehalose biosynthesis, D-glucose-1P => trehalose (module M00565, partly present)
1) D-Glucose 1-phosphate <=> ADP-glucose. ATP + D-Glucose 1-phosphate <=> Diphosphate + ADP-glucose (R00948, EC 2.7.7.27). Catalysed by glucose-1-phosphate adenylyltransferase: EH233_18005.
2) ADP-glucose <=> Amylose. ADP-glucose + Amylose <=> ADP + Amylose (R02421, EC 2.4.1.21). Catalysed by starch synthase: glgA (EH233_07070), glgA (EH233_12305).
3) Amylose <=> Starch (R02110, EC 2.4.1.18). Catalysed by 1,4-alpha-glucan branching enzyme: glgB (EH233_18430).
4) Starch <=> Maltodextrin. Reaction R11261.
5) Maltodextrin <=> 1-alpha-D-[(1->4)-alpha-D-Glucosyl](n-1)-alpha-D-glucopyranoside (R01824, EC 5.4.99.15). Catalysed by (1->4)-alpha-D-glucan 1-alpha-D-glucosylmutase: treY (EH233_27050).
6) 1-alpha-D-[(1->4)-alpha-D-Glucosyl](n-1)-alpha-D-glucopyranoside <=> alpha,alpha-Trehalose. 1-alpha-D-[(1->4)-alpha-D-Glucosyl](n-1)-alpha-D-glucopyranoside + H2O <=> alpha,alpha-Trehalose + Maltodextrin (R11256, EC 3.2.1.141). Catalysed by maltooligosyltrehalose trehalohydrolase: treZ (EH233_27055).

Glyoxylate cycle (module M00012, partly present)
1) Acetyl-CoA + Oxaloacetate <=> Citrate. Citrate + CoA <=> Acetyl-CoA + H2O + Oxaloacetate (R00351, EC 2.3.3.1, 2.3.3.5). Catalysed by citrate synthase: EH233_26330.
2) Citrate <=> cis-Aconitate. Citrate <=> cis-Aconitate + H2O (R01325, EC 4.2.1.3). Catalysed by aconitate hydratase 2 / 2-methylisocitrate dehydratase: acnB (EH233_20195).
3) cis-Aconitate <=> Isocitrate. Isocitrate <=> cis-Aconitate + H2O (R01900, EC 4.2.1.3). Catalysed by aconitate hydratase 2 / 2-methylisocitrate dehydratase: acnB.
4) Isocitrate <=> Glyoxylate. Reaction R00479.
5) Acetyl-CoA + Glyoxylate => (S)-Malate. Reaction R00472 or R00473 then R10612.
6) (S)-Malate <=> Oxaloacetate. (S)-Malate + NAD+ <=> Oxaloacetate + NADH + H+ (R00342, EC 1.1.1.37). Catalysed by malate dehydrogenase: mdh (EH233_11855).

Phenylalanine biosynthesis, chorismate => phenylpyruvate => phenylalanine (module M00024, partly present)
1) Chorismate <=> Prephenate (R01715, EC 5.4.99.5). Catalysed by chorismate mutase: aroH (EH233_08695).
2) Prephenate <=> Phenylpyruvate. Prephenate <=> Phenylpyruvate + H2O + CO2 (R01373, EC 4.2.1.51). Catalysed by prephenate dehydratase: pheA (EH233_11910).
3) Phenylpyruvate <=> L-Phenylalanine. Reaction R00694.

Further reactions
  L-Phenylalanine <=> trans-Cinnamate. L-Phenylalanine <=> trans-Cinnamate + Ammonia (R00697, EC 4.3.1.24). Catalysed by phenylalanine ammonia-lyase: EH233_03570.
  15-cis-Phytoene <=> 15,9'-dicis-Phytofluene. 15-cis-Phytoene + Plastoquinone <=> 15,9'-dicis-Phytofluene + Plastoquinol (R09653, EC 1.3.5.5). Catalysed by 15-cis-phytoene desaturase: pds (EH233_12195).
  15,9'-dicis-Phytofluene <=> 9,15,9'-tricis-zeta-Carotene. 15,9'-dicis-Phytofluene + Plastoquinone <=> 9,15,9'-tricis-zeta-Carotene + Plastoquinol (R09654, EC 1.3.5.5). Catalysed by 15-cis-phytoene desaturase: pds.
  9,9'-dicis-zeta-Carotene <=> 7,9,9'-tricis-Neurosporene. 9,9'-dicis-zeta-Carotene + Quinone <=> 7,9,9'-tricis-Neurosporene + Hydroquinone (R09656, EC 1.3.5.6). Catalysed by zeta-carotene desaturase: zds (EH233_15050).
  7,9,9'-tricis-Neurosporene <=> 7,9,7',9'-tetracis-Lycopene. 7,9,9'-tricis-Neurosporene + Quinone <=> 7,9,7',9'-tetracis-Lycopene + Hydroquinone (R09658, EC 1.3.5.6). Catalysed by zeta-carotene desaturase: zds.
  7,9,7',9'-tetracis-Lycopene <=> Lycopene (R07512, EC 5.2.1.13). Catalysed by prolycopene isomerase: crtH (EH233_12450).
  all-trans-Phytofluene <=> all-trans-zeta-Carotene. all-trans-Phytofluene + Acceptor <=> all-trans-zeta-Carotene + Reduced acceptor (R04787, EC 1.3.5.5). Catalysed by 15-cis-phytoene desaturase: pds.
  all-trans-zeta-Carotene <=> all-trans-Neurosporene. all-trans-zeta-Carotene + Reduced acceptor + Oxygen <=> all-trans-Neurosporene + 2 H2O + Acceptor (R04798, EC 1.3.5.6). Catalysed by zeta-carotene desaturase: zds.
  all-trans-Neurosporene <=> Lycopene. all-trans-Neurosporene + Reduced acceptor + Oxygen <=> Lycopene + Acceptor + 2 H2O (R04800, EC 1.3.5.6). Catalysed by zeta-carotene desaturase: zds.
  trans-Anhydromevalonate 5-phosphate <=> Isopentenyl phosphate. trans-Anhydromevalonate 5-phosphate <=> Isopentenyl phosphate + CO2 (R12895, EC 4.1.1.126). Catalysed by flavin prenyltransferase: EH233_20295.
  Chorismate <=> 4-Hydroxybenzoate. 4-Hydroxybenzoate + Pyruvate <=> Chorismate (R01302, EC 4.1.3.40). Catalysed by chorismate lyase: EH233_22530.
  4-Hydroxybenzoate + all-trans-Polyprenyl diphosphate <=> 4-Hydroxy-3-polyprenylbenzoate. all-trans-Polyprenyl diphosphate + 4-Hydroxybenzoate <=> 4-Hydroxy-3-polyprenylbenzoate + Diphosphate (R05000, EC 2.5.1.39). Catalysed by 4-hydroxybenzoate polyprenyltransferase: EH233_17915.
